One subsystem of Model Exported from COBRA Toolbox (emilpaulitz/PCM), a genome-scale metabolic model of an organism or community that the file does not name: 1530 reactions and 107 genes (part 33 of 60).

903. photosystem II, EC 1.10.3.9
   2 H2O, water [chloroplast] + 4 H+, proton [chloroplast] + 4 Photon [chloroplast] + 2 Plastoquinone-9 [chloroplast] + 0.00851752 prot_G00277 [chloroplast] + 0.00847227 prot_G00279 [chloroplast] + 0.0043989 prot_G00287 [chloroplast] + 0.00585607 prot_G00307 [chloroplast] + 0.00411388 prot_G00566 [chloroplast] + 0.00354605 prot_G00567 [chloroplast] + 0.00334461 prot_G00915 [chloroplast] + 0.00721216 prot_G01119 [chloroplast] + 0.0106272 prot_G01304 [chloroplast] + 0.0170967 prot_G01597 [chloroplast] + 0.011025 prot_G01648 [chloroplast] + 0.00340117 prot_G01676 [chloroplast] + 0.0266649 prot_G01705 [chloroplast] + 0.0114665 prot_G01724 [chloroplast] + 0.00342562 prot_P56779 [chloroplast] + 0.00150243 prot_P56781 [chloroplast] + 0.0025454 prot_P56782 [chloroplast] + 0.00239724 prot_P56790 [chloroplast] + 0.00163125 prot_P60129 [chloroplast] + 0.00139477 prot_P61839 [chloroplast] + 0.00161446 prot_P62095 [chloroplast] + 0.00152104 prot_P62100 [chloroplast] + 0.00138054 prot_P62109 [chloroplast] + 0.00172321 prot_P62113 [chloroplast] -> O2, oxygen [chloroplast] + 4 H+, proton [thylakoidLumen] + 2 Plastoquinol-9 [chloroplast]
   Genes: ATTaz_0_CG10190 and ATTaz_0_CG10310 and ATTaz_0_CG10360 and ATTaz_0_CG10560 and ATTaz_0_CG10860 and ATTaz_0_1G15460 and ATTaz_0_1G42060 and ATTaz_0_1G59500 and ATTaz_0_1G70150 and ATTaz_0_2G13910 and ATTaz_0_2G29660 and ATTaz_0_3G30370 and ATTaz_0_4G28460 and ATTaz_0_5G64940 and AtCg00070 and AtCg00080 and AtCg00220 and AtCg00300 and AtCg00550 and AtCg00560 and AtCg00570 and AtCg00580 and AtCg00690 and AtCg00700

904. photosystem II, EC 1.10.3.9
   2 H2O, water [chloroplast] + 4 H+, proton [chloroplast] + 4 Photon [chloroplast] + 2 Plastoquinone-9 [chloroplast] + 0.00851752 prot_G00277 [chloroplast] + 0.00847227 prot_G00279 [chloroplast] + 0.0043989 prot_G00287 [chloroplast] + 0.00585607 prot_G00307 [chloroplast] + 0.00411388 prot_G00566 [chloroplast] + 0.00354605 prot_G00567 [chloroplast] + 0.00334461 prot_G00915 [chloroplast] + 0.00721216 prot_G01119 [chloroplast] + 0.0106272 prot_G01304 [chloroplast] + 0.0170967 prot_G01604 [chloroplast] + 0.00340117 prot_G01626 [chloroplast] + 0.00884852 prot_G01678 [chloroplast] + 0.0118793 prot_G01703 [chloroplast] + 0.0266649 prot_G01705 [chloroplast] + 0.00342562 prot_P56779 [chloroplast] + 0.00150243 prot_P56781 [chloroplast] + 0.0025454 prot_P56782 [chloroplast] + 0.00239724 prot_P56790 [chloroplast] + 0.00163125 prot_P60129 [chloroplast] + 0.00139477 prot_P61839 [chloroplast] + 0.00161446 prot_P62095 [chloroplast] + 0.00152104 prot_P62100 [chloroplast] + 0.00138054 prot_P62109 [chloroplast] + 0.00172321 prot_P62113 [chloroplast] -> O2, oxygen [chloroplast] + 4 H+, proton [thylakoidLumen] + 2 Plastoquinol-9 [chloroplast]
   Genes: ATTaz_0_CG10110 and ATTaz_0_CG10250 and ATTaz_0_CG10360 and ATTaz_0_CG10710 and ATTaz_0_CG10850 and ATTaz_0_1G15460 and ATTaz_0_1G42060 and ATTaz_0_1G59500 and ATTaz_0_1G70150 and ATTaz_0_2G13910 and ATTaz_0_2G29660 and ATTaz_0_3G30370 and ATTaz_0_4G28460 and ATTaz_0_5G64940 and AtCg00070 and AtCg00080 and AtCg00220 and AtCg00300 and AtCg00550 and AtCg00560 and AtCg00570 and AtCg00580 and AtCg00690 and AtCg00700

905. photosystem II, EC 1.10.3.9
   2 H2O, water [chloroplast] + 4 H+, proton [chloroplast] + 4 Photon [chloroplast] + 2 Plastoquinone-9 [chloroplast] + 0.00851752 prot_G00277 [chloroplast] + 0.00847227 prot_G00279 [chloroplast] + 0.0043989 prot_G00287 [chloroplast] + 0.00585607 prot_G00307 [chloroplast] + 0.00411388 prot_G00566 [chloroplast] + 0.00354605 prot_G00567 [chloroplast] + 0.00334461 prot_G00915 [chloroplast] + 0.00721216 prot_G01119 [chloroplast] + 0.0106272 prot_G01304 [chloroplast] + 0.0170967 prot_G01589 [chloroplast] + 0.00340117 prot_G01676 [chloroplast] + 0.00884852 prot_G01678 [chloroplast] + 0.0118793 prot_G01703 [chloroplast] + 0.0266649 prot_G01705 [chloroplast] + 0.00342562 prot_P56779 [chloroplast] + 0.00150243 prot_P56781 [chloroplast] + 0.0025454 prot_P56782 [chloroplast] + 0.00239724 prot_P56790 [chloroplast] + 0.00163125 prot_P60129 [chloroplast] + 0.00139477 prot_P61839 [chloroplast] + 0.00161446 prot_P62095 [chloroplast] + 0.00152104 prot_P62100 [chloroplast] + 0.00138054 prot_P62109 [chloroplast] + 0.00172321 prot_P62113 [chloroplast] -> O2, oxygen [chloroplast] + 4 H+, proton [thylakoidLumen] + 2 Plastoquinol-9 [chloroplast]
   Genes: ATTaz_0_CG10110 and ATTaz_0_CG10250 and ATTaz_0_CG10360 and ATTaz_0_CG10700 and ATTaz_0_CG10860 and ATTaz_0_1G15460 and ATTaz_0_1G42060 and ATTaz_0_1G59500 and ATTaz_0_1G70150 and ATTaz_0_2G13910 and ATTaz_0_2G29660 and ATTaz_0_3G30370 and ATTaz_0_4G28460 and ATTaz_0_5G64940 and AtCg00070 and AtCg00080 and AtCg00220 and AtCg00300 and AtCg00550 and AtCg00560 and AtCg00570 and AtCg00580 and AtCg00690 and AtCg00700

906. photosystem II, EC 1.10.3.9
   2 H2O, water [chloroplast] + 4 H+, proton [chloroplast] + 4 Photon [chloroplast] + 2 Plastoquinone-9 [chloroplast] + 0.00851752 prot_G00277 [chloroplast] + 0.00847227 prot_G00279 [chloroplast] + 0.0043989 prot_G00287 [chloroplast] + 0.00585607 prot_G00307 [chloroplast] + 0.00411388 prot_G00566 [chloroplast] + 0.00354605 prot_G00567 [chloroplast] + 0.00334461 prot_G00915 [chloroplast] + 0.00721216 prot_G01119 [chloroplast] + 0.0106272 prot_G01304 [chloroplast] + 0.00340117 prot_G01624 [chloroplast] + 0.00884852 prot_G01678 [chloroplast] + 0.0118793 prot_G01703 [chloroplast] + 0.0266649 prot_G01705 [chloroplast] + 0.0170967 prot_G01706 [chloroplast] + 0.00342562 prot_P56779 [chloroplast] + 0.00150243 prot_P56781 [chloroplast] + 0.0025454 prot_P56782 [chloroplast] + 0.00239724 prot_P56790 [chloroplast] + 0.00163125 prot_P60129 [chloroplast] + 0.00139477 prot_P61839 [chloroplast] + 0.00161446 prot_P62095 [chloroplast] + 0.00152104 prot_P62100 [chloroplast] + 0.00138054 prot_P62109 [chloroplast] + 0.00172321 prot_P62113 [chloroplast] -> O2, oxygen [chloroplast] + 4 H+, proton [thylakoidLumen] + 2 Plastoquinol-9 [chloroplast]
   Genes: ATTaz_0_CG10110 and ATTaz_0_CG10250 and ATTaz_0_CG10360 and ATTaz_0_CG10570 and ATTaz_0_CG10990 and ATTaz_0_1G15460 and ATTaz_0_1G42060 and ATTaz_0_1G59500 and ATTaz_0_1G70150 and ATTaz_0_2G13910 and ATTaz_0_2G29660 and ATTaz_0_3G30370 and ATTaz_0_4G28460 and ATTaz_0_5G64940 and AtCg00070 and AtCg00080 and AtCg00220 and AtCg00300 and AtCg00550 and AtCg00560 and AtCg00570 and AtCg00580 and AtCg00690 and AtCg00700

907. photosystem II, EC 1.10.3.9
   2 H2O, water [chloroplast] + 4 H+, proton [chloroplast] + 4 Photon [chloroplast] + 2 Plastoquinone-9 [chloroplast] + 0.00851752 prot_G00277 [chloroplast] + 0.00847227 prot_G00279 [chloroplast] + 0.0043989 prot_G00287 [chloroplast] + 0.00585607 prot_G00307 [chloroplast] + 0.00411388 prot_G00566 [chloroplast] + 0.00354605 prot_G00567 [chloroplast] + 0.00334461 prot_G00915 [chloroplast] + 0.00721216 prot_G01119 [chloroplast] + 0.0106272 prot_G01304 [chloroplast] + 0.0170967 prot_G01597 [chloroplast] + 0.00884852 prot_G01678 [chloroplast] + 0.00340117 prot_G01683 [chloroplast] + 0.0118793 prot_G01703 [chloroplast] + 0.0266649 prot_G01705 [chloroplast] + 0.00342562 prot_P56779 [chloroplast] + 0.00150243 prot_P56781 [chloroplast] + 0.0025454 prot_P56782 [chloroplast] + 0.00239724 prot_P56790 [chloroplast] + 0.00163125 prot_P60129 [chloroplast] + 0.00139477 prot_P61839 [chloroplast] + 0.00161446 prot_P62095 [chloroplast] + 0.00152104 prot_P62100 [chloroplast] + 0.00138054 prot_P62109 [chloroplast] + 0.00172321 prot_P62113 [chloroplast] -> O2, oxygen [chloroplast] + 4 H+, proton [thylakoidLumen] + 2 Plastoquinol-9 [chloroplast]
   Genes: ATTaz_0_CG10110 and ATTaz_0_CG10250 and ATTaz_0_CG10360 and ATTaz_0_CG10560 and ATTaz_0_CG11000 and ATTaz_0_1G15460 and ATTaz_0_1G42060 and ATTaz_0_1G59500 and ATTaz_0_1G70150 and ATTaz_0_2G13910 and ATTaz_0_2G29660 and ATTaz_0_3G30370 and ATTaz_0_4G28460 and ATTaz_0_5G64940 and AtCg00070 and AtCg00080 and AtCg00220 and AtCg00300 and AtCg00550 and AtCg00560 and AtCg00570 and AtCg00580 and AtCg00690 and AtCg00700

908. photosystem II, EC 1.10.3.9
   2 H2O, water [chloroplast] + 4 H+, proton [chloroplast] + 4 Photon [chloroplast] + 2 Plastoquinone-9 [chloroplast] + 0.00851752 prot_G00277 [chloroplast] + 0.00847227 prot_G00279 [chloroplast] + 0.0043989 prot_G00287 [chloroplast] + 0.00585607 prot_G00307 [chloroplast] + 0.00411388 prot_G00566 [chloroplast] + 0.00354605 prot_G00567 [chloroplast] + 0.00334461 prot_G00915 [chloroplast] + 0.00721216 prot_G01119 [chloroplast] + 0.0106272 prot_G01304 [chloroplast] + 0.0170967 prot_G01604 [chloroplast] + 0.00340117 prot_G01626 [chloroplast] + 0.0118793 prot_G01641 [chloroplast] + 0.0266649 prot_G01705 [chloroplast] + 0.0114665 prot_G01724 [chloroplast] + 0.00342562 prot_P56779 [chloroplast] + 0.00150243 prot_P56781 [chloroplast] + 0.0025454 prot_P56782 [chloroplast] + 0.00239724 prot_P56790 [chloroplast] + 0.00163125 prot_P60129 [chloroplast] + 0.00139477 prot_P61839 [chloroplast] + 0.00161446 prot_P62095 [chloroplast] + 0.00152104 prot_P62100 [chloroplast] + 0.00138054 prot_P62109 [chloroplast] + 0.00172321 prot_P62113 [chloroplast] -> O2, oxygen [chloroplast] + 4 H+, proton [thylakoidLumen] + 2 Plastoquinol-9 [chloroplast]
   Genes: ATTaz_0_CG10050 and ATTaz_0_CG10310 and ATTaz_0_CG10360 and ATTaz_0_CG10710 and ATTaz_0_CG10850 and ATTaz_0_1G15460 and ATTaz_0_1G42060 and ATTaz_0_1G59500 and ATTaz_0_1G70150 and ATTaz_0_2G13910 and ATTaz_0_2G29660 and ATTaz_0_3G30370 and ATTaz_0_4G28460 and ATTaz_0_5G64940 and AtCg00070 and AtCg00080 and AtCg00220 and AtCg00300 and AtCg00550 and AtCg00560 and AtCg00570 and AtCg00580 and AtCg00690 and AtCg00700

909. photosystem II, EC 1.10.3.9
   2 H2O, water [chloroplast] + 4 H+, proton [chloroplast] + 4 Photon [chloroplast] + 2 Plastoquinone-9 [chloroplast] + 0.00851752 prot_G00277 [chloroplast] + 0.00847227 prot_G00279 [chloroplast] + 0.0043989 prot_G00287 [chloroplast] + 0.00585607 prot_G00307 [chloroplast] + 0.00411388 prot_G00566 [chloroplast] + 0.00354605 prot_G00567 [chloroplast] + 0.00334461 prot_G00915 [chloroplast] + 0.00721216 prot_G01119 [chloroplast] + 0.0106272 prot_G01304 [chloroplast] + 0.0170967 prot_G01589 [chloroplast] + 0.0118793 prot_G01641 [chloroplast] + 0.00340117 prot_G01676 [chloroplast] + 0.0266649 prot_G01705 [chloroplast] + 0.0114665 prot_G01724 [chloroplast] + 0.00342562 prot_P56779 [chloroplast] + 0.00150243 prot_P56781 [chloroplast] + 0.0025454 prot_P56782 [chloroplast] + 0.00239724 prot_P56790 [chloroplast] + 0.00163125 prot_P60129 [chloroplast] + 0.00139477 prot_P61839 [chloroplast] + 0.00161446 prot_P62095 [chloroplast] + 0.00152104 prot_P62100 [chloroplast] + 0.00138054 prot_P62109 [chloroplast] + 0.00172321 prot_P62113 [chloroplast] -> O2, oxygen [chloroplast] + 4 H+, proton [thylakoidLumen] + 2 Plastoquinol-9 [chloroplast]
   Genes: ATTaz_0_CG10050 and ATTaz_0_CG10310 and ATTaz_0_CG10360 and ATTaz_0_CG10700 and ATTaz_0_CG10860 and ATTaz_0_1G15460 and ATTaz_0_1G42060 and ATTaz_0_1G59500 and ATTaz_0_1G70150 and ATTaz_0_2G13910 and ATTaz_0_2G29660 and ATTaz_0_3G30370 and ATTaz_0_4G28460 and ATTaz_0_5G64940 and AtCg00070 and AtCg00080 and AtCg00220 and AtCg00300 and AtCg00550 and AtCg00560 and AtCg00570 and AtCg00580 and AtCg00690 and AtCg00700

910. photosystem II, EC 1.10.3.9
   2 H2O, water [chloroplast] + 4 H+, proton [chloroplast] + 4 Photon [chloroplast] + 2 Plastoquinone-9 [chloroplast] + 0.00847227 prot_G00279 [chloroplast] + 0.0043989 prot_G00287 [chloroplast] + 0.00585607 prot_G00307 [chloroplast] + 0.00411388 prot_G00566 [chloroplast] + 0.00354605 prot_G00567 [chloroplast] + 0.00863284 prot_G00585 [chloroplast] + 0.00334461 prot_G00915 [chloroplast] + 0.00721216 prot_G01119 [chloroplast] + 0.0106272 prot_G01304 [chloroplast] + 0.00340117 prot_G01583 [chloroplast] + 0.0170967 prot_G01604 [chloroplast] + 0.011025 prot_G01648 [chloroplast] + 0.0266649 prot_G01705 [chloroplast] + 0.0114665 prot_G01724 [chloroplast] + 0.00342562 prot_P56779 [chloroplast] + 0.00150243 prot_P56781 [chloroplast] + 0.0025454 prot_P56782 [chloroplast] + 0.00239724 prot_P56790 [chloroplast] + 0.00163125 prot_P60129 [chloroplast] + 0.00139477 prot_P61839 [chloroplast] + 0.00161446 prot_P62095 [chloroplast] + 0.00152104 prot_P62100 [chloroplast] + 0.00138054 prot_P62109 [chloroplast] + 0.00172321 prot_P62113 [chloroplast] -> O2, oxygen [chloroplast] + 4 H+, proton [thylakoidLumen] + 2 Plastoquinol-9 [chloroplast]
   Genes: ATTaz_0_CG10190 and ATTaz_0_CG10310 and ATTaz_0_CG10360 and ATTaz_0_CG10850 and ATTaz_0_CG11080 and ATTaz_0_1G42060 and ATTaz_0_1G59500 and ATTaz_0_1G70150 and ATTaz_0_2G13910 and ATTaz_0_2G29660 and ATTaz_0_2G29860 and ATTaz_0_3G30370 and ATTaz_0_4G28460 and ATTaz_0_5G64940 and AtCg00070 and AtCg00080 and AtCg00220 and AtCg00300 and AtCg00550 and AtCg00560 and AtCg00570 and AtCg00580 and AtCg00690 and AtCg00700

911. photosystem II, EC 1.10.3.9
   2 H2O, water [chloroplast] + 4 H+, proton [chloroplast] + 4 Photon [chloroplast] + 2 Plastoquinone-9 [chloroplast] + 0.00851752 prot_G00277 [chloroplast] + 0.00847227 prot_G00279 [chloroplast] + 0.0043989 prot_G00287 [chloroplast] + 0.00585607 prot_G00307 [chloroplast] + 0.00411388 prot_G00566 [chloroplast] + 0.00354605 prot_G00567 [chloroplast] + 0.00334461 prot_G00915 [chloroplast] + 0.00721216 prot_G01119 [chloroplast] + 0.0106272 prot_G01304 [chloroplast] + 0.00340117 prot_G01624 [chloroplast] + 0.0118793 prot_G01641 [chloroplast] + 0.0266649 prot_G01705 [chloroplast] + 0.0170967 prot_G01706 [chloroplast] + 0.0114665 prot_G01724 [chloroplast] + 0.00342562 prot_P56779 [chloroplast] + 0.00150243 prot_P56781 [chloroplast] + 0.0025454 prot_P56782 [chloroplast] + 0.00239724 prot_P56790 [chloroplast] + 0.00163125 prot_P60129 [chloroplast] + 0.00139477 prot_P61839 [chloroplast] + 0.00161446 prot_P62095 [chloroplast] + 0.00152104 prot_P62100 [chloroplast] + 0.00138054 prot_P62109 [chloroplast] + 0.00172321 prot_P62113 [chloroplast] -> O2, oxygen [chloroplast] + 4 H+, proton [thylakoidLumen] + 2 Plastoquinol-9 [chloroplast]
   Genes: ATTaz_0_CG10050 and ATTaz_0_CG10310 and ATTaz_0_CG10360 and ATTaz_0_CG10570 and ATTaz_0_CG10990 and ATTaz_0_1G15460 and ATTaz_0_1G42060 and ATTaz_0_1G59500 and ATTaz_0_1G70150 and ATTaz_0_2G13910 and ATTaz_0_2G29660 and ATTaz_0_3G30370 and ATTaz_0_4G28460 and ATTaz_0_5G64940 and AtCg00070 and AtCg00080 and AtCg00220 and AtCg00300 and AtCg00550 and AtCg00560 and AtCg00570 and AtCg00580 and AtCg00690 and AtCg00700

912. photosystem II, EC 1.10.3.9
   2 H2O, water [chloroplast] + 4 H+, proton [chloroplast] + 4 Photon [chloroplast] + 2 Plastoquinone-9 [chloroplast] + 0.00851752 prot_G00277 [chloroplast] + 0.00847227 prot_G00279 [chloroplast] + 0.0043989 prot_G00287 [chloroplast] + 0.00585607 prot_G00307 [chloroplast] + 0.00411388 prot_G00566 [chloroplast] + 0.00354605 prot_G00567 [chloroplast] + 0.00334461 prot_G00915 [chloroplast] + 0.00721216 prot_G01119 [chloroplast] + 0.0106272 prot_G01304 [chloroplast] + 0.0170967 prot_G01597 [chloroplast] + 0.0118793 prot_G01641 [chloroplast] + 0.00340117 prot_G01683 [chloroplast] + 0.0266649 prot_G01705 [chloroplast] + 0.0114665 prot_G01724 [chloroplast] + 0.00342562 prot_P56779 [chloroplast] + 0.00150243 prot_P56781 [chloroplast] + 0.0025454 prot_P56782 [chloroplast] + 0.00239724 prot_P56790 [chloroplast] + 0.00163125 prot_P60129 [chloroplast] + 0.00139477 prot_P61839 [chloroplast] + 0.00161446 prot_P62095 [chloroplast] + 0.00152104 prot_P62100 [chloroplast] + 0.00138054 prot_P62109 [chloroplast] + 0.00172321 prot_P62113 [chloroplast] -> O2, oxygen [chloroplast] + 4 H+, proton [thylakoidLumen] + 2 Plastoquinol-9 [chloroplast]
   Genes: ATTaz_0_CG10050 and ATTaz_0_CG10310 and ATTaz_0_CG10360 and ATTaz_0_CG10560 and ATTaz_0_CG11000 and ATTaz_0_1G15460 and ATTaz_0_1G42060 and ATTaz_0_1G59500 and ATTaz_0_1G70150 and ATTaz_0_2G13910 and ATTaz_0_2G29660 and ATTaz_0_3G30370 and ATTaz_0_4G28460 and ATTaz_0_5G64940 and AtCg00070 and AtCg00080 and AtCg00220 and AtCg00300 and AtCg00550 and AtCg00560 and AtCg00570 and AtCg00580 and AtCg00690 and AtCg00700

913. photosystem II, EC 1.10.3.9
   2 H2O, water [chloroplast] + 4 H+, proton [chloroplast] + 4 Photon [chloroplast] + 2 Plastoquinone-9 [chloroplast] + 0.00851752 prot_G00277 [chloroplast] + 0.00847227 prot_G00279 [chloroplast] + 0.0043989 prot_G00287 [chloroplast] + 0.00585607 prot_G00307 [chloroplast] + 0.00411388 prot_G00566 [chloroplast] + 0.00354605 prot_G00567 [chloroplast] + 0.00334461 prot_G00915 [chloroplast] + 0.00721216 prot_G01119 [chloroplast] + 0.0106272 prot_G01304 [chloroplast] + 0.0170967 prot_G01589 [chloroplast] + 0.00340117 prot_G01626 [chloroplast] + 0.011025 prot_G01648 [chloroplast] + 0.0266649 prot_G01705 [chloroplast] + 0.0114665 prot_G01724 [chloroplast] + 0.00342562 prot_P56779 [chloroplast] + 0.00150243 prot_P56781 [chloroplast] + 0.0025454 prot_P56782 [chloroplast] + 0.00239724 prot_P56790 [chloroplast] + 0.00163125 prot_P60129 [chloroplast] + 0.00139477 prot_P61839 [chloroplast] + 0.00161446 prot_P62095 [chloroplast] + 0.00152104 prot_P62100 [chloroplast] + 0.00138054 prot_P62109 [chloroplast] + 0.00172321 prot_P62113 [chloroplast] -> O2, oxygen [chloroplast] + 4 H+, proton [thylakoidLumen] + 2 Plastoquinol-9 [chloroplast]
   Genes: ATTaz_0_CG10190 and ATTaz_0_CG10310 and ATTaz_0_CG10360 and ATTaz_0_CG10700 and ATTaz_0_CG10710 and ATTaz_0_1G15460 and ATTaz_0_1G42060 and ATTaz_0_1G59500 and ATTaz_0_1G70150 and ATTaz_0_2G13910 and ATTaz_0_2G29660 and ATTaz_0_3G30370 and ATTaz_0_4G28460 and ATTaz_0_5G64940 and AtCg00070 and AtCg00080 and AtCg00220 and AtCg00300 and AtCg00550 and AtCg00560 and AtCg00570 and AtCg00580 and AtCg00690 and AtCg00700

914. photosystem II, EC 1.10.3.9
   2 H2O, water [chloroplast] + 4 H+, proton [chloroplast] + 4 Photon [chloroplast] + 2 Plastoquinone-9 [chloroplast] + 0.00851752 prot_G00277 [chloroplast] + 0.00847227 prot_G00279 [chloroplast] + 0.0043989 prot_G00287 [chloroplast] + 0.00585607 prot_G00307 [chloroplast] + 0.00411388 prot_G00566 [chloroplast] + 0.00354605 prot_G00567 [chloroplast] + 0.00334461 prot_G00915 [chloroplast] + 0.00721216 prot_G01119 [chloroplast] + 0.0106272 prot_G01304 [chloroplast] + 0.0170967 prot_G01604 [chloroplast] + 0.00340117 prot_G01624 [chloroplast] + 0.011025 prot_G01648 [chloroplast] + 0.00884852 prot_G01678 [chloroplast] + 0.0266649 prot_G01705 [chloroplast] + 0.00342562 prot_P56779 [chloroplast] + 0.00150243 prot_P56781 [chloroplast] + 0.0025454 prot_P56782 [chloroplast] + 0.00239724 prot_P56790 [chloroplast] + 0.00163125 prot_P60129 [chloroplast] + 0.00139477 prot_P61839 [chloroplast] + 0.00161446 prot_P62095 [chloroplast] + 0.00152104 prot_P62100 [chloroplast] + 0.00138054 prot_P62109 [chloroplast] + 0.00172321 prot_P62113 [chloroplast] -> O2, oxygen [chloroplast] + 4 H+, proton [thylakoidLumen] + 2 Plastoquinol-9 [chloroplast]
   Genes: ATTaz_0_CG10190 and ATTaz_0_CG10250 and ATTaz_0_CG10360 and ATTaz_0_CG10570 and ATTaz_0_CG10850 and ATTaz_0_1G15460 and ATTaz_0_1G42060 and ATTaz_0_1G59500 and ATTaz_0_1G70150 and ATTaz_0_2G13910 and ATTaz_0_2G29660 and ATTaz_0_3G30370 and ATTaz_0_4G28460 and ATTaz_0_5G64940 and AtCg00070 and AtCg00080 and AtCg00220 and AtCg00300 and AtCg00550 and AtCg00560 and AtCg00570 and AtCg00580 and AtCg00690 and AtCg00700

915. photosystem II, EC 1.10.3.9
   2 H2O, water [chloroplast] + 4 H+, proton [chloroplast] + 4 Photon [chloroplast] + 2 Plastoquinone-9 [chloroplast] + 0.00851752 prot_G00277 [chloroplast] + 0.00847227 prot_G00279 [chloroplast] + 0.0043989 prot_G00287 [chloroplast] + 0.00585607 prot_G00307 [chloroplast] + 0.00411388 prot_G00566 [chloroplast] + 0.00354605 prot_G00567 [chloroplast] + 0.00334461 prot_G00915 [chloroplast] + 0.00721216 prot_G01119 [chloroplast] + 0.0106272 prot_G01304 [chloroplast] + 0.0170967 prot_G01597 [chloroplast] + 0.011025 prot_G01648 [chloroplast] + 0.00340117 prot_G01676 [chloroplast] + 0.00884852 prot_G01678 [chloroplast] + 0.0266649 prot_G01705 [chloroplast] + 0.00342562 prot_P56779 [chloroplast] + 0.00150243 prot_P56781 [chloroplast] + 0.0025454 prot_P56782 [chloroplast] + 0.00239724 prot_P56790 [chloroplast] + 0.00163125 prot_P60129 [chloroplast] + 0.00139477 prot_P61839 [chloroplast] + 0.00161446 prot_P62095 [chloroplast] + 0.00152104 prot_P62100 [chloroplast] + 0.00138054 prot_P62109 [chloroplast] + 0.00172321 prot_P62113 [chloroplast] -> O2, oxygen [chloroplast] + 4 H+, proton [thylakoidLumen] + 2 Plastoquinol-9 [chloroplast]
   Genes: ATTaz_0_CG10190 and ATTaz_0_CG10250 and ATTaz_0_CG10360 and ATTaz_0_CG10560 and ATTaz_0_CG10860 and ATTaz_0_1G15460 and ATTaz_0_1G42060 and ATTaz_0_1G59500 and ATTaz_0_1G70150 and ATTaz_0_2G13910 and ATTaz_0_2G29660 and ATTaz_0_3G30370 and ATTaz_0_4G28460 and ATTaz_0_5G64940 and AtCg00070 and AtCg00080 and AtCg00220 and AtCg00300 and AtCg00550 and AtCg00560 and AtCg00570 and AtCg00580 and AtCg00690 and AtCg00700

916. photosystem II, EC 1.10.3.9
   2 H2O, water [chloroplast] + 4 H+, proton [chloroplast] + 4 Photon [chloroplast] + 2 Plastoquinone-9 [chloroplast] + 0.00851752 prot_G00277 [chloroplast] + 0.00847227 prot_G00279 [chloroplast] + 0.0043989 prot_G00287 [chloroplast] + 0.00585607 prot_G00307 [chloroplast] + 0.00411388 prot_G00566 [chloroplast] + 0.00354605 prot_G00567 [chloroplast] + 0.00334461 prot_G00915 [chloroplast] + 0.00721216 prot_G01119 [chloroplast] + 0.0106272 prot_G01304 [chloroplast] + 0.0170967 prot_G01604 [chloroplast] + 0.00340117 prot_G01626 [chloroplast] + 0.0118793 prot_G01641 [chloroplast] + 0.00884852 prot_G01678 [chloroplast] + 0.0266649 prot_G01705 [chloroplast] + 0.00342562 prot_P56779 [chloroplast] + 0.00150243 prot_P56781 [chloroplast] + 0.0025454 prot_P56782 [chloroplast] + 0.00239724 prot_P56790 [chloroplast] + 0.00163125 prot_P60129 [chloroplast] + 0.00139477 prot_P61839 [chloroplast] + 0.00161446 prot_P62095 [chloroplast] + 0.00152104 prot_P62100 [chloroplast] + 0.00138054 prot_P62109 [chloroplast] + 0.00172321 prot_P62113 [chloroplast] -> O2, oxygen [chloroplast] + 4 H+, proton [thylakoidLumen] + 2 Plastoquinol-9 [chloroplast]
   Genes: ATTaz_0_CG10050 and ATTaz_0_CG10250 and ATTaz_0_CG10360 and ATTaz_0_CG10710 and ATTaz_0_CG10850 and ATTaz_0_1G15460 and ATTaz_0_1G42060 and ATTaz_0_1G59500 and ATTaz_0_1G70150 and ATTaz_0_2G13910 and ATTaz_0_2G29660 and ATTaz_0_3G30370 and ATTaz_0_4G28460 and ATTaz_0_5G64940 and AtCg00070 and AtCg00080 and AtCg00220 and AtCg00300 and AtCg00550 and AtCg00560 and AtCg00570 and AtCg00580 and AtCg00690 and AtCg00700

917. photosystem II, EC 1.10.3.9
   2 H2O, water [chloroplast] + 4 H+, proton [chloroplast] + 4 Photon [chloroplast] + 2 Plastoquinone-9 [chloroplast] + 0.00851752 prot_G00277 [chloroplast] + 0.00847227 prot_G00279 [chloroplast] + 0.0043989 prot_G00287 [chloroplast] + 0.00585607 prot_G00307 [chloroplast] + 0.00411388 prot_G00566 [chloroplast] + 0.00354605 prot_G00567 [chloroplast] + 0.00334461 prot_G00915 [chloroplast] + 0.00721216 prot_G01119 [chloroplast] + 0.0106272 prot_G01304 [chloroplast] + 0.0170967 prot_G01589 [chloroplast] + 0.0118793 prot_G01641 [chloroplast] + 0.00340117 prot_G01676 [chloroplast] + 0.00884852 prot_G01678 [chloroplast] + 0.0266649 prot_G01705 [chloroplast] + 0.00342562 prot_P56779 [chloroplast] + 0.00150243 prot_P56781 [chloroplast] + 0.0025454 prot_P56782 [chloroplast] + 0.00239724 prot_P56790 [chloroplast] + 0.00163125 prot_P60129 [chloroplast] + 0.00139477 prot_P61839 [chloroplast] + 0.00161446 prot_P62095 [chloroplast] + 0.00152104 prot_P62100 [chloroplast] + 0.00138054 prot_P62109 [chloroplast] + 0.00172321 prot_P62113 [chloroplast] -> O2, oxygen [chloroplast] + 4 H+, proton [thylakoidLumen] + 2 Plastoquinol-9 [chloroplast]
   Genes: ATTaz_0_CG10050 and ATTaz_0_CG10250 and ATTaz_0_CG10360 and ATTaz_0_CG10700 and ATTaz_0_CG10860 and ATTaz_0_1G15460 and ATTaz_0_1G42060 and ATTaz_0_1G59500 and ATTaz_0_1G70150 and ATTaz_0_2G13910 and ATTaz_0_2G29660 and ATTaz_0_3G30370 and ATTaz_0_4G28460 and ATTaz_0_5G64940 and AtCg00070 and AtCg00080 and AtCg00220 and AtCg00300 and AtCg00550 and AtCg00560 and AtCg00570 and AtCg00580 and AtCg00690 and AtCg00700

918. photosystem II, EC 1.10.3.9
   2 H2O, water [chloroplast] + 4 H+, proton [chloroplast] + 4 Photon [chloroplast] + 2 Plastoquinone-9 [chloroplast] + 0.00851752 prot_G00277 [chloroplast] + 0.00847227 prot_G00279 [chloroplast] + 0.0043989 prot_G00287 [chloroplast] + 0.00585607 prot_G00307 [chloroplast] + 0.00411388 prot_G00566 [chloroplast] + 0.00354605 prot_G00567 [chloroplast] + 0.00334461 prot_G00915 [chloroplast] + 0.00721216 prot_G01119 [chloroplast] + 0.0106272 prot_G01304 [chloroplast] + 0.00340117 prot_G01624 [chloroplast] + 0.0118793 prot_G01641 [chloroplast] + 0.00884852 prot_G01678 [chloroplast] + 0.0266649 prot_G01705 [chloroplast] + 0.0170967 prot_G01706 [chloroplast] + 0.00342562 prot_P56779 [chloroplast] + 0.00150243 prot_P56781 [chloroplast] + 0.0025454 prot_P56782 [chloroplast] + 0.00239724 prot_P56790 [chloroplast] + 0.00163125 prot_P60129 [chloroplast] + 0.00139477 prot_P61839 [chloroplast] + 0.00161446 prot_P62095 [chloroplast] + 0.00152104 prot_P62100 [chloroplast] + 0.00138054 prot_P62109 [chloroplast] + 0.00172321 prot_P62113 [chloroplast] -> O2, oxygen [chloroplast] + 4 H+, proton [thylakoidLumen] + 2 Plastoquinol-9 [chloroplast]
   Genes: ATTaz_0_CG10050 and ATTaz_0_CG10250 and ATTaz_0_CG10360 and ATTaz_0_CG10570 and ATTaz_0_CG10990 and ATTaz_0_1G15460 and ATTaz_0_1G42060 and ATTaz_0_1G59500 and ATTaz_0_1G70150 and ATTaz_0_2G13910 and ATTaz_0_2G29660 and ATTaz_0_3G30370 and ATTaz_0_4G28460 and ATTaz_0_5G64940 and AtCg00070 and AtCg00080 and AtCg00220 and AtCg00300 and AtCg00550 and AtCg00560 and AtCg00570 and AtCg00580 and AtCg00690 and AtCg00700

919. photosystem II, EC 1.10.3.9
   2 H2O, water [chloroplast] + 4 H+, proton [chloroplast] + 4 Photon [chloroplast] + 2 Plastoquinone-9 [chloroplast] + 0.00851752 prot_G00277 [chloroplast] + 0.00847227 prot_G00279 [chloroplast] + 0.0043989 prot_G00287 [chloroplast] + 0.00585607 prot_G00307 [chloroplast] + 0.00411388 prot_G00566 [chloroplast] + 0.00354605 prot_G00567 [chloroplast] + 0.00334461 prot_G00915 [chloroplast] + 0.00721216 prot_G01119 [chloroplast] + 0.0106272 prot_G01304 [chloroplast] + 0.0170967 prot_G01597 [chloroplast] + 0.0118793 prot_G01641 [chloroplast] + 0.00884852 prot_G01678 [chloroplast] + 0.00340117 prot_G01683 [chloroplast] + 0.0266649 prot_G01705 [chloroplast] + 0.00342562 prot_P56779 [chloroplast] + 0.00150243 prot_P56781 [chloroplast] + 0.0025454 prot_P56782 [chloroplast] + 0.00239724 prot_P56790 [chloroplast] + 0.00163125 prot_P60129 [chloroplast] + 0.00139477 prot_P61839 [chloroplast] + 0.00161446 prot_P62095 [chloroplast] + 0.00152104 prot_P62100 [chloroplast] + 0.00138054 prot_P62109 [chloroplast] + 0.00172321 prot_P62113 [chloroplast] -> O2, oxygen [chloroplast] + 4 H+, proton [thylakoidLumen] + 2 Plastoquinol-9 [chloroplast]
   Genes: ATTaz_0_CG10050 and ATTaz_0_CG10250 and ATTaz_0_CG10360 and ATTaz_0_CG10560 and ATTaz_0_CG11000 and ATTaz_0_1G15460 and ATTaz_0_1G42060 and ATTaz_0_1G59500 and ATTaz_0_1G70150 and ATTaz_0_2G13910 and ATTaz_0_2G29660 and ATTaz_0_3G30370 and ATTaz_0_4G28460 and ATTaz_0_5G64940 and AtCg00070 and AtCg00080 and AtCg00220 and AtCg00300 and AtCg00550 and AtCg00560 and AtCg00570 and AtCg00580 and AtCg00690 and AtCg00700

920. photosystem II, EC 1.10.3.9
   2 H2O, water [chloroplast] + 4 H+, proton [chloroplast] + 4 Photon [chloroplast] + 2 Plastoquinone-9 [chloroplast] + 0.00851752 prot_G00277 [chloroplast] + 0.00847227 prot_G00279 [chloroplast] + 0.0043989 prot_G00287 [chloroplast] + 0.00585607 prot_G00307 [chloroplast] + 0.00411388 prot_G00566 [chloroplast] + 0.00354605 prot_G00567 [chloroplast] + 0.00334461 prot_G00915 [chloroplast] + 0.00721216 prot_G01119 [chloroplast] + 0.0106272 prot_G01304 [chloroplast] + 0.0170967 prot_G01589 [chloroplast] + 0.00340117 prot_G01626 [chloroplast] + 0.011025 prot_G01648 [chloroplast] + 0.00884852 prot_G01678 [chloroplast] + 0.0266649 prot_G01705 [chloroplast] + 0.00342562 prot_P56779 [chloroplast] + 0.00150243 prot_P56781 [chloroplast] + 0.0025454 prot_P56782 [chloroplast] + 0.00239724 prot_P56790 [chloroplast] + 0.00163125 prot_P60129 [chloroplast] + 0.00139477 prot_P61839 [chloroplast] + 0.00161446 prot_P62095 [chloroplast] + 0.00152104 prot_P62100 [chloroplast] + 0.00138054 prot_P62109 [chloroplast] + 0.00172321 prot_P62113 [chloroplast] -> O2, oxygen [chloroplast] + 4 H+, proton [thylakoidLumen] + 2 Plastoquinol-9 [chloroplast]
   Genes: ATTaz_0_CG10190 and ATTaz_0_CG10250 and ATTaz_0_CG10360 and ATTaz_0_CG10700 and ATTaz_0_CG10710 and ATTaz_0_1G15460 and ATTaz_0_1G42060 and ATTaz_0_1G59500 and ATTaz_0_1G70150 and ATTaz_0_2G13910 and ATTaz_0_2G29660 and ATTaz_0_3G30370 and ATTaz_0_4G28460 and ATTaz_0_5G64940 and AtCg00070 and AtCg00080 and AtCg00220 and AtCg00300 and AtCg00550 and AtCg00560 and AtCg00570 and AtCg00580 and AtCg00690 and AtCg00700

921. photosystem II, EC 1.10.3.9
   2 H2O, water [chloroplast] + 4 H+, proton [chloroplast] + 4 Photon [chloroplast] + 2 Plastoquinone-9 [chloroplast] + 0.00847227 prot_G00279 [chloroplast] + 0.0043989 prot_G00287 [chloroplast] + 0.00585607 prot_G00307 [chloroplast] + 0.00411388 prot_G00566 [chloroplast] + 0.00354605 prot_G00567 [chloroplast] + 0.00863284 prot_G00585 [chloroplast] + 0.00334461 prot_G00915 [chloroplast] + 0.00721216 prot_G01119 [chloroplast] + 0.0106272 prot_G01304 [chloroplast] + 0.011025 prot_G01648 [chloroplast] + 0.00884852 prot_G01678 [chloroplast] + 0.00340117 prot_G01683 [chloroplast] + 0.0266649 prot_G01705 [chloroplast] + 0.0170967 prot_G01706 [chloroplast] + 0.00342562 prot_P56779 [chloroplast] + 0.00150243 prot_P56781 [chloroplast] + 0.0025454 prot_P56782 [chloroplast] + 0.00239724 prot_P56790 [chloroplast] + 0.00163125 prot_P60129 [chloroplast] + 0.00139477 prot_P61839 [chloroplast] + 0.00161446 prot_P62095 [chloroplast] + 0.00152104 prot_P62100 [chloroplast] + 0.00138054 prot_P62109 [chloroplast] + 0.00172321 prot_P62113 [chloroplast] -> O2, oxygen [chloroplast] + 4 H+, proton [thylakoidLumen] + 2 Plastoquinol-9 [chloroplast]
   Genes: ATTaz_0_CG10190 and ATTaz_0_CG10250 and ATTaz_0_CG10360 and ATTaz_0_CG10990 and ATTaz_0_CG11000 and ATTaz_0_1G42060 and ATTaz_0_1G59500 and ATTaz_0_1G70150 and ATTaz_0_2G13910 and ATTaz_0_2G29660 and ATTaz_0_2G29860 and ATTaz_0_3G30370 and ATTaz_0_4G28460 and ATTaz_0_5G64940 and AtCg00070 and AtCg00080 and AtCg00220 and AtCg00300 and AtCg00550 and AtCg00560 and AtCg00570 and AtCg00580 and AtCg00690 and AtCg00700

922. photosystem II, EC 1.10.3.9
   2 H2O, water [chloroplast] + 4 H+, proton [chloroplast] + 4 Photon [chloroplast] + 2 Plastoquinone-9 [chloroplast] + 0.00851752 prot_G00277 [chloroplast] + 0.00847227 prot_G00279 [chloroplast] + 0.0043989 prot_G00287 [chloroplast] + 0.00585607 prot_G00307 [chloroplast] + 0.00411388 prot_G00566 [chloroplast] + 0.00354605 prot_G00567 [chloroplast] + 0.00334461 prot_G00915 [chloroplast] + 0.00721216 prot_G01119 [chloroplast] + 0.0106272 prot_G01304 [chloroplast] + 0.0170967 prot_G01604 [chloroplast] + 0.00340117 prot_G01624 [chloroplast] + 0.0118793 prot_G01703 [chloroplast] + 0.0266649 prot_G01705 [chloroplast] + 0.0114665 prot_G01724 [chloroplast] + 0.00342562 prot_P56779 [chloroplast] + 0.00150243 prot_P56781 [chloroplast] + 0.0025454 prot_P56782 [chloroplast] + 0.00239724 prot_P56790 [chloroplast] + 0.00163125 prot_P60129 [chloroplast] + 0.00139477 prot_P61839 [chloroplast] + 0.00161446 prot_P62095 [chloroplast] + 0.00152104 prot_P62100 [chloroplast] + 0.00138054 prot_P62109 [chloroplast] + 0.00172321 prot_P62113 [chloroplast] -> O2, oxygen [chloroplast] + 4 H+, proton [thylakoidLumen] + 2 Plastoquinol-9 [chloroplast]
   Genes: ATTaz_0_CG10110 and ATTaz_0_CG10310 and ATTaz_0_CG10360 and ATTaz_0_CG10570 and ATTaz_0_CG10850 and ATTaz_0_1G15460 and ATTaz_0_1G42060 and ATTaz_0_1G59500 and ATTaz_0_1G70150 and ATTaz_0_2G13910 and ATTaz_0_2G29660 and ATTaz_0_3G30370 and ATTaz_0_4G28460 and ATTaz_0_5G64940 and AtCg00070 and AtCg00080 and AtCg00220 and AtCg00300 and AtCg00550 and AtCg00560 and AtCg00570 and AtCg00580 and AtCg00690 and AtCg00700

923. photosystem II, EC 1.10.3.9
   2 H2O, water [chloroplast] + 4 H+, proton [chloroplast] + 4 Photon [chloroplast] + 2 Plastoquinone-9 [chloroplast] + 0.00851752 prot_G00277 [chloroplast] + 0.00847227 prot_G00279 [chloroplast] + 0.0043989 prot_G00287 [chloroplast] + 0.00585607 prot_G00307 [chloroplast] + 0.00411388 prot_G00566 [chloroplast] + 0.00354605 prot_G00567 [chloroplast] + 0.00334461 prot_G00915 [chloroplast] + 0.00721216 prot_G01119 [chloroplast] + 0.0106272 prot_G01304 [chloroplast] + 0.0170967 prot_G01597 [chloroplast] + 0.00340117 prot_G01676 [chloroplast] + 0.0118793 prot_G01703 [chloroplast] + 0.0266649 prot_G01705 [chloroplast] + 0.0114665 prot_G01724 [chloroplast] + 0.00342562 prot_P56779 [chloroplast] + 0.00150243 prot_P56781 [chloroplast] + 0.0025454 prot_P56782 [chloroplast] + 0.00239724 prot_P56790 [chloroplast] + 0.00163125 prot_P60129 [chloroplast] + 0.00139477 prot_P61839 [chloroplast] + 0.00161446 prot_P62095 [chloroplast] + 0.00152104 prot_P62100 [chloroplast] + 0.00138054 prot_P62109 [chloroplast] + 0.00172321 prot_P62113 [chloroplast] -> O2, oxygen [chloroplast] + 4 H+, proton [thylakoidLumen] + 2 Plastoquinol-9 [chloroplast]
   Genes: ATTaz_0_CG10110 and ATTaz_0_CG10310 and ATTaz_0_CG10360 and ATTaz_0_CG10560 and ATTaz_0_CG10860 and ATTaz_0_1G15460 and ATTaz_0_1G42060 and ATTaz_0_1G59500 and ATTaz_0_1G70150 and ATTaz_0_2G13910 and ATTaz_0_2G29660 and ATTaz_0_3G30370 and ATTaz_0_4G28460 and ATTaz_0_5G64940 and AtCg00070 and AtCg00080 and AtCg00220 and AtCg00300 and AtCg00550 and AtCg00560 and AtCg00570 and AtCg00580 and AtCg00690 and AtCg00700

924. photosystem II, EC 1.10.3.9
   2 H2O, water [chloroplast] + 4 H+, proton [chloroplast] + 4 Photon [chloroplast] + 2 Plastoquinone-9 [chloroplast] + 0.00851752 prot_G00277 [chloroplast] + 0.00847227 prot_G00279 [chloroplast] + 0.0043989 prot_G00287 [chloroplast] + 0.00585607 prot_G00307 [chloroplast] + 0.00411388 prot_G00566 [chloroplast] + 0.00354605 prot_G00567 [chloroplast] + 0.00334461 prot_G00915 [chloroplast] + 0.00721216 prot_G01119 [chloroplast] + 0.0106272 prot_G01304 [chloroplast] + 0.0170967 prot_G01589 [chloroplast] + 0.00340117 prot_G01626 [chloroplast] + 0.0118793 prot_G01703 [chloroplast] + 0.0266649 prot_G01705 [chloroplast] + 0.0114665 prot_G01724 [chloroplast] + 0.00342562 prot_P56779 [chloroplast] + 0.00150243 prot_P56781 [chloroplast] + 0.0025454 prot_P56782 [chloroplast] + 0.00239724 prot_P56790 [chloroplast] + 0.00163125 prot_P60129 [chloroplast] + 0.00139477 prot_P61839 [chloroplast] + 0.00161446 prot_P62095 [chloroplast] + 0.00152104 prot_P62100 [chloroplast] + 0.00138054 prot_P62109 [chloroplast] + 0.00172321 prot_P62113 [chloroplast] -> O2, oxygen [chloroplast] + 4 H+, proton [thylakoidLumen] + 2 Plastoquinol-9 [chloroplast]
   Genes: ATTaz_0_CG10110 and ATTaz_0_CG10310 and ATTaz_0_CG10360 and ATTaz_0_CG10700 and ATTaz_0_CG10710 and ATTaz_0_1G15460 and ATTaz_0_1G42060 and ATTaz_0_1G59500 and ATTaz_0_1G70150 and ATTaz_0_2G13910 and ATTaz_0_2G29660 and ATTaz_0_3G30370 and ATTaz_0_4G28460 and ATTaz_0_5G64940 and AtCg00070 and AtCg00080 and AtCg00220 and AtCg00300 and AtCg00550 and AtCg00560 and AtCg00570 and AtCg00580 and AtCg00690 and AtCg00700

925. photosystem II, EC 1.10.3.9
   2 H2O, water [chloroplast] + 4 H+, proton [chloroplast] + 4 Photon [chloroplast] + 2 Plastoquinone-9 [chloroplast] + 0.00851752 prot_G00277 [chloroplast] + 0.00847227 prot_G00279 [chloroplast] + 0.0043989 prot_G00287 [chloroplast] + 0.00585607 prot_G00307 [chloroplast] + 0.00411388 prot_G00566 [chloroplast] + 0.00354605 prot_G00567 [chloroplast] + 0.00334461 prot_G00915 [chloroplast] + 0.00721216 prot_G01119 [chloroplast] + 0.0106272 prot_G01304 [chloroplast] + 0.0170967 prot_G01604 [chloroplast] + 0.00340117 prot_G01624 [chloroplast] + 0.00884852 prot_G01678 [chloroplast] + 0.0118793 prot_G01703 [chloroplast] + 0.0266649 prot_G01705 [chloroplast] + 0.00342562 prot_P56779 [chloroplast] + 0.00150243 prot_P56781 [chloroplast] + 0.0025454 prot_P56782 [chloroplast] + 0.00239724 prot_P56790 [chloroplast] + 0.00163125 prot_P60129 [chloroplast] + 0.00139477 prot_P61839 [chloroplast] + 0.00161446 prot_P62095 [chloroplast] + 0.00152104 prot_P62100 [chloroplast] + 0.00138054 prot_P62109 [chloroplast] + 0.00172321 prot_P62113 [chloroplast] -> O2, oxygen [chloroplast] + 4 H+, proton [thylakoidLumen] + 2 Plastoquinol-9 [chloroplast]
   Genes: ATTaz_0_CG10110 and ATTaz_0_CG10250 and ATTaz_0_CG10360 and ATTaz_0_CG10570 and ATTaz_0_CG10850 and ATTaz_0_1G15460 and ATTaz_0_1G42060 and ATTaz_0_1G59500 and ATTaz_0_1G70150 and ATTaz_0_2G13910 and ATTaz_0_2G29660 and ATTaz_0_3G30370 and ATTaz_0_4G28460 and ATTaz_0_5G64940 and AtCg00070 and AtCg00080 and AtCg00220 and AtCg00300 and AtCg00550 and AtCg00560 and AtCg00570 and AtCg00580 and AtCg00690 and AtCg00700

Subsystem: Lightreactions